De Novo Triacylglycerol Biosynthesis TG(a-21:0/a-25:0/a-25:0) (SMP0038374, PW039278)

Organism: Homo sapiens
Category: Metabolic

Description:
A triglyceride (TG, triacylglycerol, TAG, or triacylglyceride) is an ester derived from glycerol and three fatty acids. Triglycerides are the main constituents of body fat in humans and other animals, as well as vegetable fat. They are also present in the blood to enable the bidirectional transference of adipose fat and blood glucose from the liver, and are a major component of human skin oils. (Wikipedia) De novo biosynthesis of triglycerides is also known as the phosphatidic acid pathway, and it is mainly associated with the liver and adipose tissue. All membrane-localized enzymes are coloured dark green in the image. First, dihydroxyacetone phosphate (or glycerone phosphate) from glycolysis is used by the cytosolic enzyme glycerol-3-phosphate dehydrogenase [NAD(+)] to synthesize sn-glycerol 3-phosphate. Second, the mitochondrial outer membrane enzyme glycerol-3-phosphate acyltransferase esterifies an acyl-group to the sn-1 position of sn-glycerol 3-phosphate to form 1-acyl-sn-glycerol 3-phosphate (lysophosphatidic acid or LPA). The next three steps are localized to the endoplasmic reticulum membrane. The enzyme 1-acyl-sn-glycerol-3-phosphate acyltransferase converts LPA into phosphatidic acid (1,2-diacyl-sn-glycerol 3-phosphate) by esterifying an acyl-group to the sn-2 position of the glycerol backbone. Next, magnesium-dependent phosphatidate phosphatase catalyzes the conversion of phosphatidic acid into diacylglycerol. Last, the enzyme diacylglycerol O-acyltransferase synthesizes triacylglycerol from diacylglycerol and a fatty acyl-CoA.

Reactions:
1. NADH + Dihydroxyacetone phosphate + Hydrogen Ion => NAD + Glycerol 3-phosphate; enzyme: Glycerol-3-phosphate dehydrogenase [NAD(+)], cytoplasmic (GPD1)
2. Anteisoheneicosanoyl-CoA + Glycerol 3-phosphate => Coenzyme A + LPA(a-21:0/0:0); enzyme: Glycerol-3-phosphate acyltransferase 1, mitochondrial (GPAM)
3. Anteisopentacosanoyl-CoA + LPA(a-21:0/0:0) => Coenzyme A + PA(a-21:0/a-25:0); enzyme: 1-acyl-sn-glycerol-3-phosphate acyltransferase alpha (AGPAT1)
4. Water + PA(a-21:0/a-25:0) => DG(a-21:0/a-25:0/0:0) + Phosphate; enzyme: Phosphatidate phosphatase LPIN1 (LPIN1)
5. DG(a-21:0/a-25:0/0:0) + Anteisopentacosanoyl-CoA => Coenzyme A + TG(a-21:0/a-25:0/a-25:0); enzyme: Diacylglycerol O-acyltransferase 1 (DGAT1)

Linked pathways:
Glycolysis via Dihydroxyacetone phosphate

Proteins:
Glycerol-3-phosphate acyltransferase 1, mitochondrial (GPAM, Q9HCL2); Glycerol-3-phosphate dehydrogenase [NAD(+)], cytoplasmic (GPD1, P21695); 1-acyl-sn-glycerol-3-phosphate acyltransferase alpha (AGPAT1, Q99943); Diacylglycerol O-acyltransferase 1 (DGAT1, O75907); Phosphatidate phosphatase LPIN1 (LPIN1, Q14693)

Metabolites:
Anteisoheneicosanoyl-CoA; Anteisopentacosanoyl-CoA; Coenzyme A; DG(a-21:0/a-25:0/0:0); Dihydroxyacetone phosphate; Glycerol 3-phosphate; Hydrogen Ion; LPA(a-21:0/0:0); NAD; NADH; PA(a-21:0/a-25:0); Phosphate; TG(a-21:0/a-25:0/a-25:0); Water

References:
PMID 18238778, PMID 21873652, PMID 16214399, PMID 8944226, PMID 24549054, PMID 7772607, PMID 14702039, PMID 17974005